One subsystem of 1229492.3 (emmamglass/PATHGENN), a genome-scale metabolic model of Staphylococcus aureus 08BA02176: 12 reactions and 15 genes.
The model file names no subsystems; reactions are grouped by the subsystem or pathway that their identifiers have in BiGG, VMH, KEGG or MetaCyc, so a group may be only a fragment of its pathway.
Identifiers like salv:SALWKB2_0870 are KEGG genes, often of other species, which seem to stand in for this genome's matching genes.

1. Complex_II, EC 1.3.5.1
   Succinate + Q <=> Fumarate + QH2  (cytosol)
   Genes: salv:SALWKB2_0870 or saub:C248_1177 or sau:SA0994 or sau:SA0996 or gap:GAPWK_1458

2. Fumarate Hydratase, EC 4.2.1.2
   L-Malate <=> H2O + Fumarate  (cytosol)
   Genes: sug:SAPIG1917 or ccv:CCV52592_0433

3. Succinate Thiokinase, EC 6.2.1.5
   ATP + CoA + Succinate <=> ADP + Phosphate + Succinyl-CoA  (cytosol)
   Genes: sau:SA1088 or sud:ST398NM01_1246

4. 2-oxoacid dehydrogenase family protein, EC 2.3.1.61
   Dihydrolipoamide-E + Succinyl-CoA <=> S-Succinyldihydrolipoamide-E + CoA  (cytosol)
   Genes: sud:ST398NM01_1414

5. 2-oxoglutarate dehydrogenase E1 component, putative / oxoglutarate decarboxylase, putative / alpha-ketoglutaric dehydrogenase, putative, EC 1.2.4.2
   3-Carboxy-1-hydroxypropyl-ThPP + Enzyme N6-(lipoyl)lysine <=> TPP + S-Succinyldihydrolipoamide-E  (cytosol)
   Genes: sas:SAS1356

6. 2-Oxoglutarate Dehydrogenase E1 Component, Putative / Oxoglutarate Decarboxylase, Putative / Alpha-Ketoglutaric Dehydrogenase, Putative, EC 1.2.4.2
   2-Oxoglutarate + TPP + H+ => 3-Carboxy-1-hydroxypropyl-ThPP + CO2  (cytosol)
   Genes: sas:SAS1356

7. Pyruvic Carboxylase, EC 6.4.1.1
   ATP + Pyruvate + H2CO3 => ADP + Phosphate + Oxaloacetate + H+  (cytosol)
   Genes: sug:SAPIG1111

8. Citrate Synthase, EC 2.3.3.1, 2.3.3.16, 2.3.3.3
   H2O + Acetyl-CoA + Oxaloacetate => Citrate + CoA + H+  (cytosol)
   Genes: sau:SA1518

9. Aconitate Hydratase, EC 4.2.1.3, 4.2.1.4
   Citrate <=> H2O + cis-Aconitate  (cytosol)
   Genes: sug:SAPIG1352

10. Aconitate Hydratase, Cytoplasmic, Putative / Citrate Hydro-Lyase/Aconitase, Putative, EC 4.2.1.3
   cis-Aconitate + H2O <=> Isocitrate  (cytosol)
   Genes: sug:SAPIG1352

11. Isocitrate:Nadp+ Oxidoreductase, EC 1.1.1.42
   Isocitrate + NADP <=> NADPH + H+ + Oxalosuccinate  (cytosol)
   Genes: sud:ST398NM01_1748

12. IDH (ambiguous), EC 1.1.1.42, 4.1.1.-
   Oxalosuccinate + H+ => CO2 + 2-Oxoglutarate  (cytosol)
   Genes: sud:ST398NM01_1748

Subsystem: Citrate cycle (TCA cycle)